Xenobiotics metabolism in Escherichia coli KTE122
Subsystem of AGORA2 Escherichia coli KTE122, a genome-scale metabolic model of Escherichia coli KTE122, version 2.01. It holds 35 reactions and 42 genes.

1. 2-Aryl-2-methylmalonate carboxy-lyase
   2-Aryl-2-methylmalonate + H+ <=> 2-Arylpropionate + CO2  (cytosol)
   Genes: WP_001283461.1 or WIK_RS06575

2. alcophosphamide:NAD+ oxidoreductase
   Aldophosphamide + H+ + NADH <=> Alcophosphamide + NAD+  (cytosol)
   Genes: WIK_RS19085 or WIK_RS12800 or WIK_RS20495 or WP_001362455.1 or WIK_RS13945 or WIK_RS00085 or WP_000645191.1 or WP_001058802.1

3. 2-carboxybenzaldehyde dehydrogenase
   H2O + NAD+ + o-Formylbenzoic acid <=> 2 H+ + NADH + Phthalate  (cytosol)
   Genes: WIK_RS01095 or WP_001289182.1 or WP_000799946.1

4. Cyclohexylamine:oxygen oxidoreductase (deaminating)
   Cyclohexylamine + H2O + O2 => Cyclohexanone + Hydrogen peroxide + Ammonium  (cytosol)
   Genes: WIK_RS05195 or WP_001094406.1

5. (1-Hydroxycyclohexan-1-yl)acetyl-CoA cyclohexanone-lyase
   (1-Hydroxycyclohexan-1-yl)acetyl-CoA <=> Acetyl-CoA + Cyclohexanone + H+  (cytosol)
   Genes: WIK_RS18835 or WP_001013499.1

6. cis-3-Chloro-2-propene-1-ol:NAD+ oxidoreductase
   cis-3-Chloro-2-propene-1-ol + NAD+ <=> cis-3-Chloroallyl aldehyde + H+ + NADH  (cytosol)
   Genes: WIK_RS00085 or WP_000645191.1 or WP_001058802.1 or WIK_RS20495 or WP_001362455.1 or WIK_RS13945 or WIK_RS12800 or WIK_RS19085

7. Cephalosporin-C acetylhdrolase
   Cephalosporin C + H2O <=> Acetate + Deacetylcephalosporin C + H+  (cytosol)
   Genes: WP_001309096.1

8. Malonyl-CoA:3,4-dichloroaniline N-malonyltransferase
   3,4-Dichloroaniline + Malonyl-CoA <=> N-(3,4-Dichlorophenyl)-malonamate + CoA  (cytosol)
   Genes: WP_000187915.1 or WIK_RS12890

9. Dichloromethane chloride-lyase (chloride-hydrolysing)
   Dichloromethane + H2O <=> 2 Hydrochloric Acid + formaldehyde  (cytosol)
   Genes: WIK_RS02905 or WP_000281696.1 or WIK_RS22750

10. formaldehyde:NAD+ oxidoreductase (mycothiol-formylating)
   formaldehyde + Mycothiol + NAD+ <=> H+ + NADH + S-Formylmycothiol  (cytosol)
   Genes: WIK_RS01095 or WP_000799946.1 or WP_001289182.1

11. 5,6-dihydro-5-fluorouracil amidohydrolase
   5,6-Dihydro-5-fluorouracil + H2O <=> alpha-Fluoro-beta-ureidopropionic acid + H+  (cytosol)
   Genes: WIK_RS21055

12. 5-deoxy-5-fluorocytidine aminohydrolase
   5-Deoxy-5-fluorocytidine + H2O + H+ <=> 5-Deoxy-5-fluorouridine + Ammonium  (cytosol)
   Genes: WIK_RS17785

13. N-Formimino-L-aspartate iminohydrolase
   H2O + N-Formimino-L-aspartate <=> N-Formyl-L-aspartate + Ammonium  (cytosol)
   Genes: WIK_RS17850

14. ATP:5-fluorodeoxyuridine 5-phosphotransferase
   5-Fluorodeoxyuridine + ATP <=> 5-Fluorodeoxyuridine monophosphate + ADP  (cytosol)
   Genes: WP_001173673.1

15. ATP:5-fluorouridine 5-phosphotransferase
   5-Fluorouridine + ATP <=> 5-Fluorouridine monophosphate + ADP  (cytosol)
   Genes: WP_000808352.1 or WIK_RS04135

16. 5-fluorouridine monophosphate:diphosphate phospho-alpha-D-ribosyl-transferase
   5-Fluorouracil + H+ + 5-Phospho-alpha-D-ribose 1-diphosphate <=> 5-Fluorouridine monophosphate + Diphosphate  (cytosol)
   Genes: WIK_RS06815 or WP_000334221.1

17. ATP:guanidinoethyyl-methyl-phosphate phosphotransferase
   ATP + Guanidinoethyl methyl phosphate <=> ADP + H+ + N-Phosphoguanidinoethyl methyl phosphate  (cytosol)
   Genes: WIK_RS05850 or WP_000529576.1

18. 4-Hydroxybenzoylformate carboxy-lyase
   4-Hydroxybenzoylformate + H+ <=> 4-Hydroxybenzaldehyde (iJN746) + CO2  (cytosol)
   Genes: WIK_RS10500

19. Trichloroethanol:NAD+ Oxidoreductase, EC 1.1.1.1
   Chloral Hydrate + H+ + NADH => Trichloroethanol + H2O + NAD+  (cytosol)
   Genes: WIK_RS19085 or WIK_RS12800 or WIK_RS20495 or WIK_RS13945 or WP_001362455.1 or WIK_RS00085 or WP_000645191.1 or WP_001058802.1

20. 4-Hydroxymethylsalicylaldehyde: NAD+ Oxidoreductase
   2-Hydroxy-4-hydroxymethyl-benzaldehyde + H2O + NAD+ <=> 4-Hydroxymethylsalicylate + 2 H+ + NADH  (cytosol)
   Genes: WIK_RS01095 or WP_000799946.1 or WP_001289182.1

21. 1-Hydroxy-2-naphthaldehyde: NAD+ Oxidoreductase
   1-Hydroxy-2-naphthaldehyde + H2O + NAD+ <=> 1-Hydroxy-2-naphthoate + 2 H+ + NADH  (cytosol)
   Genes: WIK_RS01095 or WP_001289182.1 or WP_000799946.1

22. 2-hydroxy-6-oxocyclohexane-1-carbonyl-CoA hydrolase (decyclizing)
   6-Oxo-2-hydroxycyclohexane-1-carboxyl-CoA + H2O <=> 3-Hydroxypimelyl-CoA + H+  (cytosol)
   Genes: WIK_RS18820 or WIK_RS07590 or WP_000425460.1 or WP_000419039.1

23. 4-hydroxy-5-phenyltetrahydro-1,3-oxazin-2-one:NAD+ oxidoreductase
   4-Hydroxy-5-phenyltetrahydro-1,3-oxazin-2-one + NAD+ <=> 5-Phenyl-1,3-oxazinane-2,4-dione + H+ + NADH  (cytosol)
   Genes: WIK_RS12800 or WIK_RS19085 or WP_000645191.1 or WIK_RS00085 or WP_001058802.1 or WIK_RS20495 or WP_001362455.1 or WIK_RS13945

24. 3-Isopropylbut-3-enoyl-CoA thioesterase
   3-Isopropylbut-3-enoyl-CoA + H2O <=> 3-Isopropylbut-3-enoic acid + CoA + 2 H+  (cytosol)
   Genes: WIK_RS18820 or WIK_RS07590 or WP_000425460.1 or WP_000419039.1

25. 2-Ketocyclohexane-1-carboxyl-CoA Hydrolase
   2-Oxocyclohexane-1-carbonyl-CoA + H2O <=> 2 H+ + Pimeloyl-CoA  (cytosol)
   Genes: WP_000419039.1 or WP_000425460.1 or WIK_RS07590 or WIK_RS18820

26. ATP:5-methyldeoxycytidine-5-phosphate phosphotransferase
   ATP + Deoxy-5-methylcytidylate <=> 5-Methyldeoxycytidine diphosphate + ADP  (cytosol)
   Genes: WP_000224573.1

27. 3-Methylsalicylaldehyde: NAD+ Oxidoreductase
   H2O + 2-Hydroxy-3-methylbenzaldehyde + NAD+ <=> 3-Methylsalicylate + 2 H+ + NADH  (cytosol)
   Genes: WIK_RS01095 or WP_000799946.1 or WP_001289182.1

28. 1-Naphthaldehyde: NAD+ Oxidoreductase
   1-Naphthaldehyde + H2O + NAD+ <=> alpha-Naphthoic acid + 2 H+ + NADH  (cytosol)
   Genes: WP_001289182.1 or WP_000799946.1 or WIK_RS01095

29. 2-Naphthaldehyde: NAD+ Oxidoreductase
   2-Naphthaldehyde + H2O + NAD+ <=> beta-Naphthoic acid + 2 H+ + NADH  (cytosol)
   Genes: WIK_RS01095 or WP_000799946.1 or WP_001289182.1

30. Penicillin hydrolase
   H2O + Penicillin <=> H+ + Penicilloic acid  (cytosol)
   Genes: WIK_RS21055

31. Penicillin G Hydrolase
   H2O + Penicillin G => Benzylpenicilloic acid + H+  (cytosol)
   Genes: WIK_RS21055

32. 2-phenyl-1,3-propanediol monocarbamate:NAD+ oxidoreductase
   2-Phenyl-1,3-propanediol monocarbamate + NAD+ <=> 3-Carbamoyl-2-phenylpropionaldehyde + H+ + NADH  (cytosol)
   Genes: WIK_RS19085 or WIK_RS12800 or WP_001362455.1 or WIK_RS13945 or WIK_RS20495 or WP_001058802.1 or WIK_RS00085 or WP_000645191.1

33. trans-3-Chloro-2-propene-1-ol:NAD+ oxidoreductase
   NAD+ + trans-3-Chloro-2-propene-1-ol <=> H+ + NADH + trans-3-Chloroallyl aldehyde  (cytosol)
   Genes: WIK_RS19085 or WIK_RS12800 or WP_001362455.1 or WIK_RS13945 or WIK_RS20495 or WP_001058802.1 or WP_000645191.1 or WIK_RS00085

34. 6-thioinosine 5-monophosphate:NAD+ oxidoreductase
   6-Thioinosine 5-monophosphate + H2O + NAD+ <=> 6-Thioxanthine 5-monophosphate + H+ + NADH  (cytosol)
   Genes: WP_001296289.1

35. ATP:viomycin O-phosphotransferase
   ATP + Viomycin <=> ADP + H+ + O-Phosphoviomycin  (cytosol)
   Genes: WP_000002913.1 or WIK_RS21585

Genes: WP_001283461.1, WIK_RS06575, WIK_RS19085, WIK_RS12800, WIK_RS20495, WP_001362455.1, WIK_RS13945, WIK_RS00085, WP_000645191.1, WP_001058802.1, WIK_RS01095, WP_001289182.1, WP_000799946.1, WIK_RS05195, WP_001094406.1, WP_001309096.1, WP_000187915.1, WIK_RS12890, WIK_RS02905, WP_000281696.1, WIK_RS22750, WIK_RS21055, WIK_RS17785, WIK_RS17850, WP_001173673.1, WP_000808352.1, WIK_RS04135, WIK_RS06815, WP_000334221.1, WIK_RS05850, WP_000529576.1, WIK_RS10500, WIK_RS18835, WP_001013499.1, WIK_RS18820, WIK_RS07590, WP_000425460.1, WP_000419039.1, WP_000224573.1, WP_001296289.1, WP_000002913.1, WIK_RS21585